KBase model GCF_000022145.1: Glycerolipid metabolism
Organism: Anaeromyxobacter dehalogenans 2CP-1
3 reactions and 6 genes.
The model file names no subsystems; reactions are grouped by the subsystem or pathway that their identifiers have in BiGG, VMH, KEGG or MetaCyc, so a group may be only a fragment of its pathway.

1. ATP:glycerol 3-phosphotransferase (rxn00615_c0), EC 2.7.1.30
   ATP + Glycerol <-> ADP + H+ + Glycerol-3-phosphate  (cytosol)
   Genes: A2CP1_RS18175

2. Glycerol:NAD+ oxidoreductase (rxn00763_c0), EC 1.1.1.-, 1.1.1.1, 1.1.1.21
   NAD + Glycerol <-> NADH + H+ + D-Glyceraldehyde  (cytosol)
   Genes: A2CP1_RS12740 and A2CP1_RS15260 and A2CP1_RS16900 and A2CP1_RS06620

3. D-Glyceraldehyde:NAD+ oxidoreductase (rxn01286_c0), EC 1.2.1.3
   H2O + NAD + D-Glyceraldehyde -> NADH + 2 H+ + Glycerate  (cytosol)
   Genes: A2CP1_RS06360